SRR9220420.asm1 (Gibbons-Lab/2021_microbiome_course_data): Alanine and Aspartate Metabolism
Organism: an organism or community that the file does not name
10 reactions and 14 genes.
The model file names no subsystems; reactions are grouped by the subsystem or pathway that their identifiers have in BiGG, VMH, KEGG or MetaCyc, so a group may be only a fragment of its pathway.

1. Alanine racemase, EC 5.1.1.1
   L-Alanine ⇌ D-Alanine  (cytosol)
   Genes: k141_32_77 or k141_62_20

2. L-alanine transaminase, EC 2.6.1.2
   2-Oxoglutarate + L-Alanine ⇌ L-Glutamate + Pyruvate  (cytosol)
   Genes: k141_25_8 or k141_26_20 or k141_63_11

3. Aspartate transaminase, EC 2.6.1.1
   2-Oxoglutarate + L-Aspartate ⇌ L-Glutamate + Oxaloacetate  (cytosol)
   Genes: k141_25_8 or k141_26_20 or k141_34_29 or k141_48_96 or k141_54_1

4. L-asparaginase, EC 3.5.1.1, 3.5.1.38, 3.5.5.4
   L-Asparagine + H2O → L-Aspartate + Ammonium  (periplasm)
   Genes: k141_68_15

5. Aspartate racemase, EC 5.1.1.13
   D-Aspartate ⇌ L-Aspartate  (cytosol)
   Genes: k141_63_33

6. Asparagine synthase (glutamine-hydrolysing), EC 6.3.5.4
   L-Aspartate + ATP + L-Glutamine + H2O → AMP + L-Asparagine + L-Glutamate + H+ + Diphosphate  (cytosol)
   Genes: k141_25_64 or k141_70_67

7. L-asparaginase, EC 3.5.1.1, 3.5.1.38, 3.5.5.4
   L-Asparagine + H2O → L-Aspartate + Ammonium  (cytosol)
   Genes: k141_25_64 or k141_68_15 or k141_70_67

8. Asparagine synthetase, EC 6.3.1.1, 6.3.5.4
   L-Aspartate + ATP + Ammonium → AMP + L-Asparagine + H+ + Diphosphate  (cytosol)
   Genes: k141_25_64

9. L-aspartate oxidase, EC 1.4.3.16, 1.4.3.2
   L-Aspartate + H2O + O2 → Hydrogen peroxide + Ammonium + Oxaloacetate  (cytosol)
   Genes: k141_70_138

10. L-aspartase, EC 4.3.1.1
   L-Aspartate → Fumarate + Ammonium  (cytosol)
   Genes: k141_70_8

Genes: k141_32_77, k141_62_20, k141_25_8, k141_26_20, k141_63_11, k141_25_64, k141_68_15, k141_70_67, k141_70_138, k141_63_33, k141_70_8, k141_34_29, k141_48_96, k141_54_1